Cardiolipin Biosynthesis CL(i-13:0/a-21:0/18:2(9Z,11Z)/i-18:0) (SMP0056246, PW057164)

Organism: Homo sapiens
Category: Disease

Reactions and transport:
1. NADH + Dihydroxyacetone phosphate + Hydrogen Ion => NAD + Glycerol 3-phosphate; enzyme: Glycerol-3-phosphate dehydrogenase [NAD(+)], cytoplasmic (GPD1)
2. Isotridecanoyl-CoA + Glycerol 3-phosphate => Coenzyme A + LPA(i-13:0/0:0); enzyme: Glycerol-3-phosphate acyltransferase 1, mitochondrial (GPAM)
3. LPA(i-13:0/0:0) + Anteisoheneicosanoyl-CoA => Coenzyme A + PA(i-13:0/a-21:0); enzyme: 1-acyl-sn-glycerol-3-phosphate acyltransferase epsilon (AGPAT5)
4. Cytidine triphosphate + PA(i-13:0/a-21:0) => Pyrophosphate + CDP-DG(i-13:0/a-21:0); enzyme: Phosphatidate cytidylyltransferase 2 (CDS2); EC 2.7.7.41
5. CDP-DG(i-13:0/a-21:0) + Glycerol 3-phosphate => Cytidine monophosphate + PGP(i-13:0/a-21:0); enzyme: CDP-diacylglycerol--glycerol-3-phosphate 3-phosphatidyltransferase, mitochondrial (PGS1); EC 2.7.8.5
6. PGP(i-13:0/a-21:0) + Water => PG(i-13:0/a-21:0) + Phosphate; enzyme: Phosphatidylglycerophosphatase and protein-tyrosine phosphatase 1 (PTPMT1)
7. PG(i-13:0/a-21:0) + CDP-DG(18:2(9Z,11Z)/i-18:0) => Cytidine monophosphate + CL(i-13:0/a-21:0/18:2(9Z,11Z)/i-18:0); enzyme: Cardiolipin synthase (CRLS1)

Linked pathways:
Glycolysis via Dihydroxyacetone phosphate

Proteins:
Phosphatidate cytidylyltransferase 2 (CDS2, O95674); Cardiolipin synthase (CRLS1, Q9UJA2); CDP-diacylglycerol--glycerol-3-phosphate 3-phosphatidyltransferase, mitochondrial (PGS1, Q32NB8); Glycerol-3-phosphate acyltransferase 1, mitochondrial (GPAM, Q9HCL2); Glycerol-3-phosphate dehydrogenase [NAD(+)], cytoplasmic (GPD1, P21695); Phosphatidylglycerophosphatase and protein-tyrosine phosphatase 1 (PTPMT1, Q8WUK0); 1-acyl-sn-glycerol-3-phosphate acyltransferase epsilon (AGPAT5, Q9NUQ2)

Metabolites:
Anteisoheneicosanoyl-CoA; CDP-DG(18:2(9Z,11Z)/i-18:0); CDP-DG(i-13:0/a-21:0); CL(i-13:0/a-21:0/18:2(9Z,11Z)/i-18:0); Coenzyme A; Cytidine monophosphate; Cytidine triphosphate; Dihydroxyacetone phosphate; Glycerol 3-phosphate; Hydrogen Ion; Isotridecanoyl-CoA; LPA(i-13:0/0:0); NAD; NADH; PA(i-13:0/a-21:0); PG(i-13:0/a-21:0); PGP(i-13:0/a-21:0); Phosphate; Pyrophosphate; Water

Description:
Cardiolipin (CL) is an important component of the inner mitochondrial membrane where it constitutes about 20% of the total lipid composition. It is essential for the optimal function of numerous enzymes that are involved in mitochondrial energy metabolism. (Wikipedia) Cardiolipin biosynthesis occurs mainly in the mitochondria, but there also exists an alternative synthesis route for CDP-diacylglycerol that takes place in the endoplasmic reticulum. This second route may supplement this pathway. All membrane-localized enzymes are coloured dark green in the image. First, dihydroxyacetone phosphate (or glycerone phosphate) from glycolysis is used by the cytosolic enzyme glycerol-3-phosphate dehydrogenase [NAD(+)] to synthesize sn-glycerol 3-phosphate. Second, the mitochondrial outer membrane enzyme glycerol-3-phosphate acyltransferase esterifies an acyl-group to the sn-1 position of sn-glycerol 3-phosphate to form 1-acyl-sn-glycerol 3-phosphate (lysophosphatidic acid or LPA). Third, the enzyme 1-acyl-sn-glycerol-3-phosphate acyltransferase converts LPA into phosphatidic acid (PA or 1,2-diacyl-sn-glycerol 3-phosphate) by esterifying an acyl-group to the sn-2 position of the glycerol backbone. PA is then transferred to the inner mitochondrial membrane to continue cardiolipin synthesis. Fourth, magnesium-dependent phosphatidate cytidylyltransferase catalyzes the conversion of PA into CDP-diacylglycerol. Fifth, CDP-diacylglycerol--glycerol-3-phosphate 3-phosphatidyltransferase synthesizes phosphatidylglycerophosphate (PGP). Sixth, phosphatidylglycerophosphatase and protein-tyrosine phosphatase dephosphorylates PGP to form phosphatidylglycerol (PG). Last, cardiolipin synthase catalyzes the synthesis of cardiolipin by transferring a phosphatidyl group from a second CDP-diacylglycerol to PG. It requires a divalent metal cation cofactor. Newly synthesized cardiolipins undergo remodeling, a process carried out by the enzyme tafazzin. A mutated tafazzin gene disrupts this post-synthetic remodeling and causes Barth syndrome (BTHS), an X-linked human disease (PMID: 16973164). BTHS patients seem to lack acyl specificity and consequently, many potential cardiolipin species can exist (PMID: 16226238).

References:
PMID 16678169, PMID 21173190, PMID 22409430, PMID 18238778, PMID 16460752, PMID 24549054, PMID 7772607, PMID 14702039, PMID 17974005